Pathway: Peroxisome - Novosphingobium sp. Gsoil 351
KEGG pathway nog04146
Organism: Novosphingobium sp. Gsoil 351 (Prokaryotes > Bacteria > Alphaproteobacteria > Novosphingobium)
Projected from a reference pathway through KEGG orthologs, so not all of it need apply to this organism.
Only part of this genome's gene assignments is listed here.
Class: Cellular Processes > Transport and catabolism

Peroxisomes are essential organelles that play a key role in redox signalling and lipid homeostasis. They contribute to many crucial metabolic processes such as fatty acid oxidation, biosynthesis of ether lipids and free radical detoxification. The biogenesis of peroxisomes starts with the early peroxins PEX3, PEX16 and PEX19 and proceeds via several steps. The import of membrane proteins into peroxisomes needs PEX19 for recognition, targeting and insertion via docking at PEX3. Matrix proteins in the cytosol are recognized by peroxisomal targeting signals (PTS) and transported to the docking complex at the peroxisomal membrane. Peroxisomes' deficiencies lead to severe and often fatal inherited peroxisomal disorders (PD). PDs are usually classified in two groups. The first group is disorders of peroxisome biogenesis which include Zellweger syndrome, and the second group is single peroxisomal enzyme deficiencies.

Genes:
  GKE62_02785: NADP-dependent isocitrate dehydrogenase [K00031; EC 1.1.1.42]
  GKE62_16390: hydroxymethylglutaryl-CoA lyase [K01640; EC 4.1.3.4]
  GKE62_01430: CoA transferase [K01796; EC 5.1.99.4]
  GKE62_06185: AMP-binding protein [K01897; EC 6.2.1.3]
  GKE62_06245: AMP-binding protein [K01897; EC 6.2.1.3]
  GKE62_10540: AMP-binding protein [K01897; EC 6.2.1.3]
  GKE62_12295: AMP-binding protein [K01897; EC 6.2.1.3]
  nudC (GKE62_07155): NAD(+) diphosphatase [K03426; EC 3.6.1.22]
  GKE62_10730: catalase [K03781; EC 1.11.1.6]
  GKE62_12410: superoxide dismutase [Fe] [K04564; EC 1.15.1.1]
  GKE62_09135: superoxide dismutase family protein [K04565; EC 1.15.1.1]
